Pathway: Biosynthesis of various siderophores - Enterobacter sp. HK169
KEGG pathway enhk00975
Organism: Enterobacter sp. HK169 (Prokaryotes > Bacteria > Enterobacteria > Enterobacter)
Projected from a reference pathway through KEGG orthologs, so not all of it need apply to this organism.
Only part of this genome's gene assignments is listed here.
Class: Metabolism > Biosynthesis of other secondary metabolites

Aerobactin biosynthesis, lysine => aerobactin (module M00918, partly present)
Step 1: L-Lysine => N6-Hydroxy-L-lysine. L-Lysine + Oxygen + NADPH + H+ <=> N6-Hydroxy-L-lysine + NADP+ + H2O (R00448, EC 1.14.13.59). Catalysed by lysine N6-hydroxylase: iucD (EnteroDNA1_01235).
Step 2: N6-Hydroxy-L-lysine => N6-Acetyl-N6-hydroxy-L-lysine. Acetyl-CoA + N6-Hydroxy-L-lysine <=> CoA + N6-Acetyl-N6-hydroxy-L-lysine (R03168, EC 2.3.1.102). Catalysed by acetyl CoA:N6-hydroxylysine acetyl transferase: iucB (EnteroDNA1_01233).
Step 3: N6-Acetyl-N6-hydroxy-L-lysine + Citrate => N2-Citryl-N6-acetyl-N6-hydroxy-L-lysine. Reaction R10090.
Step 4: N2-Citryl-N6-acetyl-N6-hydroxy-L-lysine => Aerobactin. Reaction R10091.

Further reactions
  Links L-Aspartate 4-semialdehyde and L-2,4-Diaminobutanoate. L-Glutamate + L-Aspartate 4-semialdehyde <=> 2-Oxoglutarate + L-2,4-Diaminobutanoate (R06977, EC 2.6.1.76). Catalysed by diaminobutyrate-2-oxoglutarate transaminase: dat (EnteroDNA1_01343).
